Primary bile acid biosynthesis in Lactobacillus gasseri
Subsystem of Lactobacillus gasseri strain 505 (Tjmoutinho/Lactobacillus), a genome-scale metabolic model of Lactobacillus gasseri. It holds 6 reactions and 2 genes.
The model file names no subsystems; reactions are grouped by the subsystem or pathway that their identifiers have in BiGG, VMH, KEGG or MetaCyc, so a group may be only a fragment of its pathway.

1. chenodeoxycholoyltaurine amidohydrolase (rxn02796_c), EC 3.5.1.24, 3.5.1.74
   H2O + Taurochenodeoxycholate <-> Taurine + Chenodiol  (cytosol)
   Genes: 1596__SBML_DOT&SBML_DOT__peg_._1843

2. Taurocholate amidohydrolase (rxn02015_c), EC 3.5.1.24
   H2O + Taurocholate <-> Taurine + Cholate  (cytosol)
   Genes: 1596__SBML_DOT&SBML_DOT__peg_._1843

3. Glycocholate amidohydrolase (rxn04068_c), EC 3.5.1.24
   H2O + Glycocholate <-> Glycine + Cholate  (cytosol)
   Genes: 1596__SBML_DOT&SBML_DOT__peg_._1843

4. Glycochenodeoxycholate amidohydrolase (rxn02795_c), EC 3.5.1.24
   H2O + Glycochenodeoxycholate <-> Glycine + Chenodiol  (cytosol)
   Genes: 1596__SBML_DOT&SBML_DOT__peg_._1843

5. 3alpha,7alpha,12alpha-trihydroxy-5beta-cholanoyl-CoA:propanoyl-CoA C-acyltransferase (rxn02639_c), EC 2.3.1.176
   Propionyl-CoA + Choloyl-CoA <-> CoA + 3alpha,7alpha,12alpha-Trihydroxy-5beta-24-oxocholestanoyl-CoA  (cytosol)
   Genes: 1596__SBML_DOT&SBML_DOT__peg_._1466

6. Propanoyl-CoA:acetyl-CoA C-acyltransferase (rxn14138_c), EC 2.3.1.176
   Propionyl-CoA + Chenodeoxycholoyl-CoA <-> CoA + 3alpha,7alpha-Dihydroxy-5beta-24-oxocholestanoyl-CoA  (cytosol)
   Genes: 1596__SBML_DOT&SBML_DOT__peg_._1466

Genes: 1596__SBML_DOT&SBML_DOT__peg_._1843, 1596__SBML_DOT&SBML_DOT__peg_._1466